One subsystem of iRno_heart (BonnieDougherty/Cardiotoxicity), a genome-scale metabolic model of an organism or community that the file does not name: 34 reactions and 43 genes.

1. RCR10015, EC 3.6.1.1
   H2O + PPi → 2 Pi  (compartment p)
   Genes: 310664 or 361663 or 294504 or 310856
   Evidence: PMID 10542310, 16300924

2. RCR10121, EC 3.6.1.1
   H2O + PPi → 2 Pi  (mitochondrion)
   Genes: 310664 or 361663 or 294504 or 310856
   Evidence: PMID 10542310, 16300924

3. RCR10165, EC 1.11.1.6
   2 H2O2 → 2 H2O + O2  (cytosol)
   Genes: 24248
   Evidence: PMID 12054464, 1657986

4. RCR10606, EC 3.6.1.1
   H2O + PPi → 2 Pi  (cytosol)
   Genes: 310664 or 361663 or 294504 or 310856
   Evidence: PMID 10542310, 16300924

5. RCR10607, EC 1.11.1.6
   2 H2O2 → 2 H2O + O2  (mitochondrion)
   Genes: 24248
   Evidence: PMID 12054464, 1657986, 3755525

6. RCR10608, EC 1.15.1.1
   2 H+ + 2 O2- → H2O2 + O2  (mitochondrion)
   Genes: 24787
   Evidence: PMID 12649272, 9376114

7. RCR10609, EC 1.15.1.1
   2 H+ + 2 O2- → H2O2 + O2  (compartment p)
   Genes: 24786
   Evidence: PMID 1332049, 3889846

8. RCR11683, EC 3.6.1.1
   H2O + PPi → 2 Pi  (endoplasmic reticulum)
   Genes: 310664 or 361663 or 294504 or 310856
   Evidence: PMID 10542310, 16300924

9. RCR11684, EC 1.15.1.1
   2 H+ + 2 O2- → H2O2 + O2  (cytosol)
   Genes: 24786 or 24787 or 25352
   Evidence: PMID 17603022, 6240978, 7876265, 1332049, 3889846

10. RCR11685, EC 2.4.1.95
   bilirubin + bilirubin-bisglucuronoside → 2 bilirubin-monoglucuronoside  (endoplasmic reticulum)

11. RCR11686
   hydroxide ⇌ hydroxyl radical  (cytosol)

12. RCR11687, EC 1.15.1.1
   2 H+ + 2 O2- → H2O2 + O2  (nucleus)
   Genes: 24786
   Evidence: PMID 1332049, 3889846

13. RCR12815, EC 2.3.3.10
   acetoacetyl-CoA + acetyl-CoA + H2O → CoA + HMG-CoA  (mitochondrion)
   Genes: 24450 or 29637
   Evidence: PMID 11479731, 11087424, 11108725, 1358203, 7893153

14. RCR12816, EC 2.5.1.39
   4-hydroxybenzoate + all-trans-decaprenyl-diphosphate → 3-decaprenyl-4-hydroxybenzoate + PPi  (mitochondrion)
   Genes: 498332
   Evidence: PMID 15153069, 1965190, 7380842

15. RCR12817, EC 1.14.13.-
   3-decaprenyl-4-hydroxybenzoate + H+ + NADPH + O2 → 3,4-dihydroxy-5-all-trans-decaprenylbenzoate + H2O + NADP+  (mitochondrion)
   Genes: 299195
   Evidence: PMID 11051212

16. RCR12818, EC 2.1.1.114
   3,4-dihydroxy-5-all-trans-decaprenylbenzoate + SAM → 3-methoxy-4-hydroxy-5-all-trans-decaprenylbenzoate + SAH  (mitochondrion)
   Genes: 29309

17. RCR12819, EC 4.1.1.-
   3-methoxy-4-hydroxy-5-all-trans-decaprenylbenzoate → 2-methoxy-6-(all-trans-decaprenyl)phenol + CO2  (mitochondrion)

18. RCR12820, EC 1.14.13.-
   2-methoxy-6-(all-trans-decaprenyl)phenol + 3 H+ + NADPH + O2 → 2-methoxy-6-all trans-decaprenyl-2-methoxy-1,4-benzoquinol + H2O + NADP+  (mitochondrion)
   Genes: 299195

19. RCR12821, EC 2.1.1.201
   2-methoxy-6-all trans-decaprenyl-2-methoxy-1,4-benzoquinol + SAM → 6-methoxy-3-methyl-2-all-trans-decaprenyl-1,4-benzoquinol + SAH  (mitochondrion)
   Genes: 304542

20. RCR12822, EC 1.14.-.-
   6-methoxy-3-methyl-2-all-trans-decaprenyl-1,4-benzoquinol + H+ + NADPH + O2 → 3-demethylubiquinol-10 + H2O + NADP+  (mitochondrion)
   Genes: 25249

21. RCR12823, EC 2.1.1.64
   3-demethylubiquinol-10 + SAM → 2 H+ + SAH + ubiquinol  (mitochondrion)
   Genes: 29309

22. RCR12829, EC 1.6.5.2
   H+ + NADH + phylloquinone → NAD+ + phylloquinol  (cytosol)
   Genes: 24314

23. RCR14484, EC 1.5.5.1
   FADH2 + ubiquinone ⇌ FAD + ubiquinol  (mitochondrion)
   Genes: 300726 or 292845 or 295143 or 289217

24. RCR14526, EC 2.5.1.91
   farnesyl-PP + 7 isopentenyl-pPP → all-trans-decaprenyl-diphosphate + 7 PPi  (cytosol)
   Genes: 365592 or 100364990
   Evidence: PMID 16262699

25. RCR30269, EC 1.15.1.1
   2 H+ + 2 O2- → H2O2 + O2  (compartment s)
   Genes: 25352
   Evidence: PMID 12126755, 3476950, 9228011

26. RCR10374
   cysteine → [protein]-L-cysteine + H2O  (cytosol)

27. RCR12824, EC 2.5.1.58
   [protein]-L-cysteine + farnesyl-PP → PPi + S-farnesyl-protein  (cytosol)
   Genes: 25318 or 64511

28. RCR12825, EC 3.4.22.-
   H2O + S-farnesyl-protein → [protein C terminal]-S-farnesyl-L-cysteine  (cytosol)
   Genes: 313564

29. RCR12826, EC 2.1.1.100
   [protein C terminal]-S-farnesyl-L-cysteine + SAM → [protein C terminal]-S-farnesyl-L-cysteine-methyl ester + SAH  (cytosol)
   Genes: 170818

30. RCR12827
   [protein C terminal]-S-farnesyl-L-cysteine-methyl ester + H2O → farnesylcysteine  (cytosol)

31. RCR12828, EC 1.8.3.5, 1.8.3.6
   farnesylcysteine + H2O + O2 → 2-trans,6-trans-farnesal + cysteine + H2O2  (cytosol)
   Genes: 246302

32. RCR21046, EC 1.9.3.1
   4 ferrocytochrome C [mitochondrion] + 8 H+ [mitochondrion] + O2 [mitochondrion] → 4 ferricytochrome C [mitochondrion] + 4 H+ [cytosol] + 2 H2O [mitochondrion]
   Genes: 691853 and 26204 and 26195 and 26198 and (29445 or 84683) and 252934 and 94194 and (25278 or 25282) and (654441 or 688869) and 54322
   Evidence: PMID 3030416

33. RCR21047, EC 1.10.2.2
   2 ferricytochrome C [mitochondrion] + 2 H+ [mitochondrion] + ubiquinol [mitochondrion] → 2 ferrocytochrome C [mitochondrion] + 4 H+ [cytosol] + ubiquinone [mitochondrion]
   Genes: 291103 and 300047 and 26192
   Evidence: PMID 459885, 10453733, 11047755

34. RCR21060, EC 1.8.2.1
   2 ferricytochrome C [mitochondrion] + H2O [cytosol] + sulfite [cytosol] → 2 ferrocytochrome C [mitochondrion] + 2 H+ [cytosol] + sulfate [cytosol]
   Evidence: PMID 17459792, 14729666

Subsystem: Electron transport chain